phaeogem Ectocarpus sp3 FEMALE: L-tryptophan degradation X (mammalian, via tryptamine)
Organism: Ectocarpus
4 reactions and 30 genes.

1. indole acetaldehyde reductase (1.1.1.191-RXN)
   (indol-3-yl)ethanol + NADP+ <-> H+ + NADPH + (indol-3-yl)acetaldehyde  (cytosol)
   Genes: (Ecto_sp3_F_contig5584_13363_1) or (Ecto_sp3_F_contig5097_12634_1) or (Ecto_sp3_F_contig7555_15712_1) or (Ecto_sp3_F_contig243_7326_1) or (Ecto_sp3_F_contig3659_10190_1) or (Ecto_sp3_F_contig26177_7872_1) or (Ecto_sp3_F_contig26177_7872_1 and Ecto_sp3_F_contig7555_15712_1) or (Ecto_sp3_F_contig16489_4359_1) or (Ecto_sp3_F_contig3385_9663_1) or (Ecto_sp3_F_contig6221_14252_1) or (Ecto_sp3_F_contig2160_6496_1) or (Ecto_sp3_F_contig955_17649_1) or (Ecto_sp3_F_contig1902_5511_1)

2. aldehyde dehydrogenase (NAD+) (RXN-10715)
   (indol-3-yl)acetaldehyde + NAD+ + H2O -> (indol-3-yl)acetate + NADH + 2 H+  (cytosol)
   Genes: (Ecto_sp3_F_contig703_15122_1 and Ecto_sp3_F_contig37760_10385_1) or (Ecto_sp3_F_contig5584_13363_1) or (Ecto_sp3_F_contig571_13564_1 and Ecto_sp3_F_contig45606_11725_1) or (Ecto_sp3_F_contig619_14206_1) or (Ecto_sp3_F_contig7135_15231_1) or (Ecto_sp3_F_contig6676_14737_1 and Ecto_sp3_F_contig13872_2847_1) or (Ecto_sp3_F_contig2093_6260_1) or (Ecto_sp3_F_contig8079_16257_1) or (Ecto_sp3_F_contig705_15144_1) or (Ecto_sp3_F_contig13872_2847_1) or (Ecto_sp3_F_contig571_13564_1) or (Ecto_sp3_F_contig7213_15342_1)

3. L-Tryptophan decarboxy-lyase (AROMATIC-L-AMINO-ACID-DECARBOXYLASE-RXN)
   L-tryptophan + H+ -> tryptamine + CO2  (cytosol)
   Genes: (Ecto_sp3_F_contig299_8805_1) or (Ecto_sp3_F_contig7146_15248_1) or (Ecto_sp3_F_contig299_8804_1 and Ecto_sp3_F_contig299_8805_1) or (Ecto_sp3_F_contig299_8804_1)

4. Tryptamine:oxygen oxidoreductase(deaminating)(flavin-containing) (RXN-1401)
   tryptamine + H2O + dioxygen -> ammonium + (indol-3-yl)acetaldehyde + hydrogen peroxide  (cytosol)
   Genes: (Ecto_sp3_F_contig1787_5007_1) or (Ecto_sp3_F_contig8109_16299_1) or (Ecto_sp3_F_contig12647_2090_1)